One subsystem of Path2Models BMID000000140263, a genome-scale metabolic model of Bacillus cereus NC7401: 20 reactions and 27 genes.
The model assigns no subsystems; reactions are grouped by the KEGG pathway of their KEGG reaction, so a group may be only a fragment of its pathway. Arrows are two-way because the pipeline did not curate directions.

1. glycerone-phosphate phosphate-lyase (methylglyoxal-forming), EC 4.2.3.3
   methylglyoxal + phosphate ⇌ glycerone phosphate  (intracellular)
   Genes: BCN_1516 or MetaCyc_GJ71_1624_MONOMER

2. Acetyl-CoA:carbon-dioxide ligase (ADP-forming), EC 6.4.1.2
   H(+) + malonyl-CoA(5-) + ADP + phosphate ⇌ acetyl-CoA(4-) + ATP + bicarbonate  (intracellular)
   Genes: BCN_2421 or BCN_2422 or BCN_4097 or BCN_4098 or BCN_4502 or BCN_4503

3. Acetyl-CoA:acetyl-CoA C-acetyltransferase, EC 2.3.1.16, 2.3.1.9
   CoA + acetoacetyl-CoA(4-) ⇌ 2 acetyl-CoA(4-)  (intracellular)
   Genes: BCN_3441 or BCN_3930 or BCN_5274

4. 3-Oxopropanoate:NAD+ oxidoreductase (decarboxylating, CoA-acetylating), EC 1.2.1.-, 1.2.1.18, 1.2.1.27
   CoA + 3-oxopropanoate + NAD(+) ⇌ NADH(2-) + CO(2) + acetyl-CoA(4-)  (intracellular)
   Genes: BCN_2276

5. 3-Oxopropanoate:NADP+ oxidoreductase (decarboxylating, CoA-acetylating), EC 1.2.1.-, 1.2.1.18
   CO(2) + acetyl-CoA(4-) + NADPH ⇌ CoA + 3-oxopropanoate + NADP(+)  (intracellular)
   Genes: BCN_2276

6. beta-alanine:2-oxoglutarate aminotransferase, EC 2.6.1.19, 2.6.1.55
   3-oxopropanoate + L-glutamate ⇌ beta-alanine zwitterion + 2-oxoglutarate  (intracellular)
   Genes: BCN_0322 or MetaCyc_GJ71_388_MONOMER

7. L-Alanine:3-oxopropanoate aminotransferase, EC 2.6.1.18
   3-oxopropanoate + L-alanine zwitterion ⇌ beta-alanine zwitterion + pyruvate  (intracellular)
   Genes: BCN_0322

8. 3-oxopropanoate:NADP+ oxidoreductase (CoA-malonylating), EC 1.2.1.-, 1.2.1.18, 1.2.1.75
   H(+) + malonyl-CoA(5-) + NADPH ⇌ CoA + 3-oxopropanoate + NADP(+)  (intracellular)
   Genes: BCN_2276

9. Acetoacetyl-CoA:acetate CoA-transferase, EC 2.8.3.8
   acetoacetate + acetyl-CoA(4-) ⇌ acetoacetyl-CoA(4-) + acetate  (intracellular)
   Genes: BCN_2223

10. (S)-Methylmalonate semialdehyde:NAD+ oxidoreductase (CoA-propanoylating), EC 1.2.1.27
   CoA + NAD(+) + (S)-methylmalonate semialdehyde ⇌ NADH(2-) + CO(2) + propionyl-CoA(4-)  (intracellular)
   Genes: BCN_2276

11. 3-Oxopropanoate:NAD+ oxidoreductase (decarboxylating, CoA-acetylating), EC 1.2.1.18
   H(+) + NADH(2-) + (R)-methylmalonyl-CoA(5-) ⇌ CoA + NAD(+) + (S)-methylmalonate semialdehyde  (intracellular)
   Genes: BCN_2276

12. 2-Hydroxybutyrate:NAD+ oxidoreductase, EC 1.1.1.27
   H(+) + NADH(2-) + 2-oxobutanoate ⇌ 2-hydroxybutyrate + NAD(+)  (intracellular)
   Genes: BCN_1840 or BCN_4789 or BCN_4894

13. propanoyl-CoA:phosphate propanoyltransferase, EC 2.3.1.8, 2.3.1.n10
   CoA + propanoyl phosphate ⇌ propionyl-CoA(4-) + phosphate  (intracellular)
   Genes: BCN_5315

14. propanoyl-CoA:formate C-propanoyltransferase, EC 2.3.1.54
   formate + propionyl-CoA(4-) ⇌ CoA + 2-oxobutanoate  (intracellular)
   Genes: BCN_0486

15. Propionyladenylate:CoA propionyltransferase, EC 6.2.1.1, 6.2.1.17
   H(+) + AMP + propionyl-CoA(4-) ⇌ CoA + propanoyl-AMP(1-)  (intracellular)
   Genes: BCN_2426 or BCN_4554 or BCN_4572

16. ATP:propanoate adenylyltransferase, EC 2.8.3.1, 6.2.1.1, 6.2.1.17
   H(+) + ATP + propionate ⇌ diphosphate(3-) + propanoyl-AMP(1-)  (intracellular)
   Genes: BCN_2426 or BCN_4554 or BCN_4572

17. 2-Hydroxybutane-1,2,3-tricarboxylate hydro-lyase, EC 4.2.1.79
   (2R,3S)-2-methylcitrate ⇌ (Z)-but-2-ene-1,2,3-tricarboxylate + H2O  (intracellular)
   Genes: BCN_2272

18. ATP:propanoate phosphotransferase, EC 2.7.2.1, 2.7.2.15
   ATP + propionate ⇌ propanoyl phosphate + ADP  (intracellular)
   Genes: BCN_4545

19. Succinate:CoA ligase (ADP-forming), EC 6.2.1.4, 6.2.1.5
   ADP + phosphate + succinyl-CoA(5-) ⇌ CoA + succinate(2-) + ATP  (intracellular)
   Genes: BCN_3664 or BCN_3665

20. Succinate:CoA ligase (GDP-forming), EC 6.2.1.4
   H(+) + CoA + succinate(2-) + GTP ⇌ GDP(2-) + phosphate + succinyl-CoA(5-)  (intracellular)
   Genes: BCN_3664 or BCN_3665

Genes: BCN_3664, BCN_3665, BCN_3441, BCN_3930, BCN_5274, BCN_2276, BCN_0322, MetaCyc_GJ71_388_MONOMER, BCN_1516, MetaCyc_GJ71_1624_MONOMER, BCN_2421, BCN_2422, BCN_4097, BCN_4098, BCN_4502, BCN_4503, BCN_5315, BCN_0486, BCN_2272, BCN_2426, BCN_4554, BCN_4572, BCN_4545, BCN_2223, BCN_1840, BCN_4789, BCN_4894

Subsystem: Propanoate metabolism